# Biosynthesis of secondary metabolites - Vibrio parahaemolyticus O1:K33 CDC_K4557 (part 3 of 3)
KEGG pathway vpk01110
Organism: Vibrio parahaemolyticus O1:K33 CDC_K4557 (Prokaryotes > Bacteria > other Gammaproteobacteria > Vibrio)
Projected from a reference pathway through KEGG orthologs, so not all of it need apply to this organism.
Only part of this genome's gene assignments is listed here.

Further reactions
- Phosphatidate <=> CDP-diacylglycerol. CTP + Phosphatidate <=> Diphosphate + CDP-diacylglycerol (R01799, EC 2.7.7.41). Catalysed by phosphatidate cytidylyltransferase: M636_10360.
- Phosphatidate <=> 1-Acyl-sn-glycerol 3-phosphate. Phosphatidate + CoA <=> 1-Acyl-sn-glycerol 3-phosphate + Acyl-CoA (R02241, EC 2.3.1.51). Catalysed by 1-acyl-sn-glycerol-3-phosphate acyltransferase: M636_08520.
- 1,2-Diacyl-sn-glycerol <=> Phosphatidate. ATP + 1,2-Diacyl-sn-glycerol <=> ADP + Phosphatidate (R02240, EC 2.7.1.107). Catalysed by diacylglycerol kinase (ATP): M636_05685, M636_20770.
- Phosphatidylcholine <=> (9Z,12Z,15Z)-Octadecatrienoic acid. Phosphatidylcholine + H2O <=> 1-Acyl-sn-glycero-3-phosphocholine + (9Z,12Z,15Z)-Octadecatrienoic acid (R07859, EC 3.1.1.4). Catalysed by phospholipase A1/A2: M636_03395, M636_15505.
- Phosphatidylcholine <=> (9Z,12Z,15Z)-Octadecatrienoic acid. Phosphatidylcholine + H2O <=> 2-Acyl-sn-glycero-3-phosphocholine + (9Z,12Z,15Z)-Octadecatrienoic acid (R07860, EC 3.1.1.32). Catalysed by phospholipase A1/A2: M636_03395, M636_15505.
- ADP <=> ATP. ATP + NDP <=> ADP + Nucleoside triphosphate (R00331, EC 2.7.4.6). Catalysed by nucleoside-diphosphate kinase: ndk (M636_18800).
- L-Glutamate 5-semialdehyde <=> L-Glutamyl 5-phosphate. L-Glutamate 5-semialdehyde + Orthophosphate + NADP+ <=> L-Glutamyl 5-phosphate + NADPH + H+ (R03313, EC 1.2.1.41). Catalysed by glutamate-5-semialdehyde dehydrogenase: M636_18455.
- N-Acetyl-L-glutamate 5-semialdehyde <=> N-Acetyl-L-glutamate 5-phosphate. N-Acetyl-L-glutamate 5-semialdehyde + Orthophosphate + NADP+ <=> N-Acetyl-L-glutamate 5-phosphate + NADPH + H+ (R03443, EC 1.2.1.38). Catalysed by N-acetyl-gamma-glutamyl-phosphate reductase: M636_23670.
- L-Ornithine <=> Putrescine. L-Ornithine <=> Putrescine + CO2 (R00670, EC 4.1.1.17). Catalysed by ornithine decarboxylase: M636_06985.
- sn-Glycerol 3-phosphate <=> Glycerone phosphate. sn-Glycerol 3-phosphate + NAD+ <=> Glycerone phosphate + NADH + H+ (R00842, EC 1.1.1.94). Catalysed by glycerol-3-phosphate dehydrogenase (NAD(P)+): M636_23265.
- sn-Glycerol 3-phosphate <=> Glycerone phosphate. sn-Glycerol 3-phosphate + NADP+ <=> Glycerone phosphate + NADPH + H+ (R00844, EC 1.1.1.94). Catalysed by glycerol-3-phosphate dehydrogenase (NAD(P)+): M636_23265.
- sn-Glycerol 3-phosphate <=> Glycerone phosphate. sn-Glycerol 3-phosphate + FAD <=> Glycerone phosphate + FADH2 (R00848, EC 1.1.5.3). Catalysed by glycerol-3-phosphate dehydrogenase: glpD (M636_10000).
- sn-Glycerol 3-phosphate <=> 1-Acyl-sn-glycerol 3-phosphate. sn-Glycerol 3-phosphate + Acyl-CoA <=> 1-Acyl-sn-glycerol 3-phosphate + CoA (R00851, EC 2.3.1.15). Catalysed by glycerol-3-phosphate O-acyltransferase: M636_22535.
- sn-Glycerol 3-phosphate <=> 1-Acyl-sn-glycerol 3-phosphate. Acyl phosphate + sn-Glycerol 3-phosphate <=> 1-Acyl-sn-glycerol 3-phosphate + Orthophosphate (R12241, EC 2.3.1.275). Catalysed by acyl phosphate:glycerol-3-phosphate acyltransferase: M636_19750.
- D-Ribulose 5-phosphate <=> D-Xylulose 5-phosphate (R01529, EC 5.1.3.1). Catalysed by ribulose-phosphate 3-epimerase: M636_23760.
- 2-Polyprenyl-6-methoxyphenol <=> 2-Polyprenyl-6-methoxy-1,4-benzoquinone. 2-Polyprenyl-6-methoxyphenol + Oxygen <=> 2-Polyprenyl-6-methoxy-1,4-benzoquinone + H2O (R08773, EC 1.14.13.-). Catalysed by 2-octaprenyl-6-methoxyphenol hydroxylase: M636_08990.
- 2-Polyprenyl-6-methoxy-1,4-benzoquinone <=> 2-Polyprenyl-3-methyl-6-methoxy-1,4-benzoquinone. 2-Polyprenyl-6-methoxy-1,4-benzoquinone + S-Adenosyl-L-methionine <=> 2-Polyprenyl-3-methyl-6-methoxy-1,4-benzoquinone + S-Adenosyl-L-homocysteine (R08774). Catalysed by demethylmenaquinone methyltransferase / 2-methoxy-6-polyprenyl-1,4-benzoquinol methylase: ubiE.
- 2-Polyprenyl-3-methyl-6-methoxy-1,4-benzoquinone <=> 2-Polyprenyl-3-methyl-5-hydroxy-6-methoxy-1,4-benzoquinone. 2-Polyprenyl-3-methyl-6-methoxy-1,4-benzoquinone + Reduced acceptor + Oxygen <=> 2-Polyprenyl-3-methyl-5-hydroxy-6-methoxy-1,4-benzoquinone + Acceptor + H2O (R08775, EC 1.14.13.-). Catalysed by 3-demethoxyubiquinol 3-hydroxylase: M636_18170.
- D-Fructose 6-phosphate <=> D-Fructose 1,6-bisphosphate. ATP + D-Fructose 6-phosphate <=> ADP + D-Fructose 1,6-bisphosphate (R00756, EC 2.7.1.11). Catalysed by 6-phosphofructokinase 1: M636_23155.
- D-Fructose 1,6-bisphosphate <=> Glycerone phosphate + D-Glyceraldehyde 3-phosphate (R01068, EC 4.1.2.13). Catalysed by fructose-bisphosphate aldolase, class II: M636_08930.
- D-Glyceraldehyde 3-phosphate <=> Glycerone phosphate (R01015, EC 5.3.1.1). Catalysed by triosephosphate isomerase (TIM): M636_20580.
- D-Glyceraldehyde 3-phosphate <=> 3-Phospho-D-glyceroyl phosphate. D-Glyceraldehyde 3-phosphate + Orthophosphate + NAD+ <=> 3-Phospho-D-glyceroyl phosphate + NADH + H+ (R01061, EC 1.2.1.12). Catalysed by glyceraldehyde 3-phosphate dehydrogenase (phosphorylating): M636_05540, M636_11130.
- D-Glyceraldehyde 3-phosphate + D-Fructose 6-phosphate <=> D-Erythrose 4-phosphate + D-Xylulose 5-phosphate. D-Fructose 6-phosphate + D-Glyceraldehyde 3-phosphate <=> D-Erythrose 4-phosphate + D-Xylulose 5-phosphate (R01067, EC 2.2.1.1). Catalysed by transketolase: M636_05295, M636_08905.
- D-Glyceraldehyde 3-phosphate + Sedoheptulose 7-phosphate <=> D-Xylulose 5-phosphate + D-Ribose 5-phosphate. Sedoheptulose 7-phosphate + D-Glyceraldehyde 3-phosphate <=> D-Ribose 5-phosphate + D-Xylulose 5-phosphate (R01641, EC 2.2.1.1). Catalysed by transketolase: M636_05295, M636_08905.
- D-Ribose 5-phosphate <=> 5-Phospho-alpha-D-ribose 1-diphosphate. ATP + D-Ribose 5-phosphate <=> AMP + 5-Phospho-alpha-D-ribose 1-diphosphate (R01049, EC 2.7.6.1). Catalysed by ribose-phosphate pyrophosphokinase: M636_18045.
- D-Ribose 5-phosphate <=> D-Ribulose 5-phosphate (R01056, EC 5.3.1.6). Catalysed by ribose 5-phosphate isomerase A: M636_08970.
- D-Glyceraldehyde 3-phosphate + Sedoheptulose 7-phosphate <=> D-Erythrose 4-phosphate + D-Fructose 6-phosphate. Sedoheptulose 7-phosphate + D-Glyceraldehyde 3-phosphate <=> D-Erythrose 4-phosphate + D-Fructose 6-phosphate (R08575, EC 2.2.1.2). Catalysed by transaldolase: M636_05290.
- D-Fructose 6-phosphate <=> D-Fructose 1,6-bisphosphate. D-Fructose 1,6-bisphosphate + H2O <=> D-Fructose 6-phosphate + Orthophosphate (R00762, EC 3.1.3.11). Catalysed by fructose-1,6-bisphosphatase II: M636_20555; fructose-1,6-bisphosphatase I: M636_20190.
- L-2-Aminoadipate <=> 2-Oxoadipate. L-2-Aminoadipate + 2-Oxoglutarate <=> 2-Oxoadipate + L-Glutamate (R01939, EC 2.6.1.39). Catalysed by 2-aminoadipate transaminase: M636_01275.
- 2-Oxoadipate <=> Glutaryl-CoA. 2-Oxoadipate + CoA + NAD+ <=> Glutaryl-CoA + CO2 + NADH + H+ (R01933, EC 1.2.1.-). Catalysed by dihydrolipoyl dehydrogenase: M636_09370; 2-oxoglutarate dehydrogenase E2 component (dihydrolipoamide succinyltransferase): M636_17545.
- Indole <=> L-Tryptophan. L-Serine + Indole <=> L-Tryptophan + H2O (R00674, EC 4.2.1.20). Catalysed by tryptophan synthase alpha chain: M636_12010; tryptophan synthase beta chain: M636_02145, M636_12015.
- L-Arginine <=> L-Citrulline. L-Arginine + H2O <=> L-Citrulline + Ammonia (R00552, EC 3.5.3.6). Catalysed by arginine deiminase: M636_08545.
- L-Arginine <=> Agmatine. L-Arginine <=> Agmatine + CO2 (R00566, EC 4.1.1.19). Catalysed by arginine decarboxylase: M636_00180.
- Agmatine <=> Putrescine. Agmatine + H2O <=> Putrescine + Urea (R01157, EC 3.5.3.11). Catalysed by agmatinase: M636_00175.
- Agmatine <=> N-Carbamoylputrescine. Agmatine + H2O <=> N-Carbamoylputrescine + Ammonia (R01416, EC 3.5.3.12). Catalysed by agmatine deiminase: M636_13215.
- Prephenate <=> 3-(4-Hydroxyphenyl)pyruvate. Prephenate + NAD+ <=> 3-(4-Hydroxyphenyl)pyruvate + CO2 + NADH + H+ (R01728, EC 1.3.1.12). Catalysed by chorismate mutase / prephenate dehydrogenase: tyrA.
- Isocitrate <=> Oxalosuccinate. Isocitrate + NADP+ <=> Oxalosuccinate + NADPH + H+ (R01899, EC 1.1.1.42). Catalysed by isocitrate dehydrogenase: M636_16630.
- Oxalosuccinate <=> 2-Oxoglutarate. Oxalosuccinate <=> 2-Oxoglutarate + CO2 (R00268, EC 1.1.1.42). Catalysed by isocitrate dehydrogenase: M636_16630.
- (S)-Malate <=> Fumarate. (S)-Malate <=> Fumarate + H2O (R01082, EC 4.2.1.2). Catalysed by fumarate hydratase, class I: M636_12455; fumarate hydratase, class II: M636_23070; fumarate hydratase E: M636_01750.
- D-Glucose 1-phosphate <=> alpha-D-Glucose 6-phosphate (R00959, EC 5.4.2.2). Catalysed by phosphoglucomutase: M636_17590.
- alpha-D-Glucose 6-phosphate <=> beta-D-Glucose 6-phosphate (R02739, EC 5.1.3.15, 5.3.1.9). Catalysed by glucose-6-phosphate 1-epimerase: M636_11125; glucose-6-phosphate isomerase: pgi (M636_23815).
- beta-D-Glucose 6-phosphate <=> D-Glucono-1,5-lactone 6-phosphate. beta-D-Glucose 6-phosphate + NADP+ <=> D-Glucono-1,5-lactone 6-phosphate + NADPH + H+ (R02736, EC 1.1.1.363, 1.1.1.49). Catalysed by glucose-6-phosphate 1-dehydrogenase: M636_13525.
- D-Glucono-1,5-lactone 6-phosphate <=> 6-Phospho-D-gluconate. D-Glucono-1,5-lactone 6-phosphate + H2O <=> 6-Phospho-D-gluconate (R02035, EC 3.1.1.31). Catalysed by 6-phosphogluconolactonase: M636_13530.
- 6-Phospho-D-gluconate <=> D-Ribulose 5-phosphate. 6-Phospho-D-gluconate + NADP+ <=> D-Ribulose 5-phosphate + CO2 + NADPH + H+ (R01528, EC 1.1.1.44). Catalysed by 6-phosphogluconate dehydrogenase: M636_13535.
- 6-Phospho-D-gluconate <=> D-Ribulose 5-phosphate. 6-Phospho-D-gluconate + NAD+ <=> D-Ribulose 5-phosphate + CO2 + NADH + H+ (R10221, EC 1.1.1.343). Catalysed by 6-phosphogluconate dehydrogenase: M636_13535.
- beta-D-Glucose 6-phosphate <=> D-Glucono-1,5-lactone 6-phosphate. beta-D-Glucose 6-phosphate + NAD+ <=> D-Glucono-1,5-lactone 6-phosphate + NADH + H+ (R10907, EC 1.1.1.363). Catalysed by glucose-6-phosphate 1-dehydrogenase: M636_13525.
- alpha-D-Glucose 6-phosphate <=> beta-D-Fructose 6-phosphate (R02740, EC 5.3.1.9). Catalysed by glucose-6-phosphate isomerase: pgi.
- alpha-D-Glucose 6-phosphate <=> D-Fructose 6-phosphate (R13199, EC 5.3.1.9). Catalysed by glucose-6-phosphate isomerase: pgi.
- D-Glucose 1-phosphate <=> D-Glucose 6-phosphate (R08639, EC 5.4.2.2). Catalysed by phosphoglucomutase: M636_17590.
- D-Gluconic acid <=> 6-Phospho-D-gluconate. ATP + D-Gluconic acid <=> ADP + 6-Phospho-D-gluconate (R01737, EC 2.7.1.12). Catalysed by gluconokinase: idnK (M636_21490).
- D-Glucose 6-phosphate <=> D-Fructose 6-phosphate (R00771, EC 5.3.1.9). Catalysed by glucose-6-phosphate isomerase: pgi.
- 1D-myo-Inositol 3-phosphate <=> myo-Inositol. 1D-myo-Inositol 3-phosphate + H2O <=> myo-Inositol + Orthophosphate (R01187, EC 3.1.3.25). Catalysed by myo-inositol-1(or 4)-monophosphatase: M636_18855.
- Starch <=> D-Glucose 1-phosphate. Starch + Orthophosphate <=> Amylose + D-Glucose 1-phosphate (R02111, EC 2.4.1.1). Catalysed by glycogen phosphorylase: M636_06915; 4-alpha-glucanotransferase: M636_06910; pullulanase: M636_07000.
- Starch <=> Maltose + Dextrin. Starch <=> Dextrin + Maltose (R02112, EC 3.2.1.1). Catalysed by alpha-amylase: M636_01530, M636_04380, M636_06895, malS (M636_21750).
- Maltodextrin <=> Maltose. Maltodextrin + H2O <=> Maltose (R11262, EC 3.2.1.1). Catalysed by alpha-amylase: M636_01530, M636_04380, M636_06895, malS.
- L-Homoserine <=> O-Succinyl-L-homoserine. Succinyl-CoA + L-Homoserine <=> CoA + O-Succinyl-L-homoserine (R01777, EC 2.3.1.46). Catalysed by homoserine O-succinyltransferase/O-acetyltransferase: M636_13325.
- O-Succinyl-L-homoserine <=> Succinate + L-Cystathionine. O-Succinyl-L-homoserine + L-Cysteine <=> L-Cystathionine + Succinate (R03260, EC 2.5.1.48). Catalysed by cystathionine gamma-synthase: M636_23640.
- Succinate <=> Succinyl-CoA. ATP + Succinate + CoA <=> ADP + Orthophosphate + Succinyl-CoA (R00405, EC 6.2.1.5). Catalysed by succinyl-CoA synthetase alpha subunit: M636_17535; succinyl-CoA synthetase beta subunit: sucC (M636_17540).
- Succinate <=> Fumarate. Quinone + Succinate <=> Hydroquinone + Fumarate (R02164, EC 1.3.5.1). Catalysed by succinate dehydrogenase flavoprotein subunit: sdhA (M636_17560); succinate dehydrogenase iron-sulfur subunit: sdhB (M636_17555); succinate dehydrogenase cytochrome b subunit: sdhC (M636_17570); succinate dehydrogenase membrane anchor subunit: sdhD (M636_17565); succinate dehydrogenase flavoprotein subunit: M636_23225; succinate dehydrogenase iron-sulfur subunit: M636_23220; succinate dehydrogenase subunit C: M636_23215; succinate dehydrogenase subunit D: M636_23210.
- L-Threonine <=> Glycine. L-Threonine <=> Glycine + Acetaldehyde (R00751, EC 4.1.2.48). Catalysed by threonine aldolase: M636_04455.
- L-Threonine <=> 2-Oxobutanoate. L-Threonine <=> 2-Oxobutanoate + Ammonia (R00996, EC 4.3.1.19). Catalysed by threonine dehydratase: M636_21925.
- Fe-coproporphyrin III <=> Coproporphyrin III. Fe-coproporphyrin III + 2 H+ <=> Coproporphyrin III + Fe2+ (R11329, EC 4.99.1.9). Catalysed by protoporphyrin/coproporphyrin ferrochelatase: M636_17665.
- Aminofructose 6-phosphate <=> Iminoerythrose 4-phosphate. Aminofructose 6-phosphate + D-Ribose 5-phosphate <=> Iminoerythrose 4-phosphate + Sedoheptulose 7-phosphate (R06590, EC 2.2.1.1). Catalysed by transketolase: M636_05295, M636_08905.
- AMP <=> ADP. ATP + AMP <=> 2 ADP (R00127, EC 2.7.4.3). Catalysed by adenylate kinase: adk (M636_17670).
- IMP <=> 1-(5'-Phosphoribosyl)-5-formamido-4-imidazolecarboxamide. IMP + H2O <=> 1-(5'-Phosphoribosyl)-5-formamido-4-imidazolecarboxamide (R01127, EC 3.5.4.10). Catalysed by phosphoribosylaminoimidazolecarboxamide formyltransferase / IMP cyclohydrolase: purH (M636_22900).
- IMP <=> Xanthosine 5'-phosphate. IMP + NAD+ + H2O <=> Xanthosine 5'-phosphate + NADH + H+ (R01130, EC 1.1.1.205). Catalysed by IMP dehydrogenase: M636_18745.
- Xanthosine 5'-phosphate <=> Xanthine. Xanthosine 5'-phosphate + Diphosphate <=> Xanthine + 5-Phospho-alpha-D-ribose 1-diphosphate (R02142, EC 2.4.2.22, 2.4.2.8). Catalysed by hypoxanthine phosphoribosyltransferase: M636_09380; xanthine phosphoribosyltransferase: M636_18475.
- Xanthosine 5'-phosphate <=> Xanthosine. Xanthosine 5'-phosphate + H2O <=> Xanthosine + Orthophosphate (R02719, EC 3.1.3.5). Catalysed by 5'-nucleotidase: M636_03710; 5'/3'-nucleotidase: surE (M636_09130); 5'-nucleotidase / UDP-sugar diphosphatase: ushA (M636_15765), ushA (M636_18000).
- Xanthosine <=> Xanthine. Xanthosine + Orthophosphate <=> Xanthine + alpha-D-Ribose 1-phosphate (R02297, EC 2.4.2.1). Catalysed by purine-nucleoside phosphorylase: M636_21475; purine-nucleoside phosphorylase: deoD (M636_06220), deoD (M636_09785); purine/pyrimidine-nucleoside phosphorylase: M636_07770.
- L-Asparagine <=> L-Aspartate. L-Asparagine + H2O <=> L-Aspartate + Ammonia (R00485, EC 3.5.1.1). Catalysed by L-asparaginase: ansB (M636_01155), ansA (M636_11150); L-asparaginase / beta-aspartyl-peptidase: M636_23560.
- Sulfate <=> Adenylyl sulfate. ATP + Sulfate <=> Diphosphate + Adenylyl sulfate (R00529, EC 2.7.7.4). Catalysed by sulfate adenylyltransferase subunit 1: cysN (M636_20280); sulfate adenylyltransferase subunit 2: M636_20285.
- L-Asparagine <=> L-Aspartate. ATP + L-Aspartate + L-Glutamine + H2O <=> AMP + Diphosphate + L-Asparagine + L-Glutamate (R00578, EC 6.3.5.4). Catalysed by asparagine synthase (glutamine-hydrolysing): asnB (M636_17650).
- N-Acetylornithine <=> L-Ornithine. N-Acetylornithine + H2O <=> Acetate + L-Ornithine (R00669, EC 3.5.1.16). Catalysed by acetylornithine deacetylase: M636_23665.
- (S)-Lactate <=> Pyruvate. (S)-Lactate + NAD+ <=> Pyruvate + NADH + H+ (R00703, EC 1.1.1.27). Catalysed by L-lactate dehydrogenase: M636_00065.
- Ethanol <=> Acetaldehyde. Ethanol + NAD+ <=> Acetaldehyde + NADH + H+ (R00754, EC 1.1.1.1). Catalysed by S-(hydroxymethyl)glutathione dehydrogenase / alcohol dehydrogenase: M636_07835; acetaldehyde dehydrogenase / alcohol dehydrogenase: M636_11240; alcohol dehydrogenase: M636_02050.
- 5-Phosphoribosylamine <=> 5-Phospho-alpha-D-ribose 1-diphosphate. 5-Phosphoribosylamine + Diphosphate + L-Glutamate <=> L-Glutamine + 5-Phospho-alpha-D-ribose 1-diphosphate + H2O (R01072, EC 2.4.2.14). Catalysed by amidophosphoribosyltransferase: M636_10995.
- L-Leucine <=> 4-Methyl-2-oxopentanoate. L-Leucine + 2-Oxoglutarate <=> 4-Methyl-2-oxopentanoate + L-Glutamate (R01090, EC 2.6.1.42). Catalysed by branched-chain amino acid aminotransferase: M636_21935.
- Butanoyl-CoA <=> Crotonoyl-CoA. Butanoyl-CoA + NAD+ <=> Crotonoyl-CoA + NADH + H+ (R01171, EC 1.3.1.44). Catalysed by enoyl-[acyl-carrier protein] reductase / trans-2-enoyl-CoA reductase (NAD+): M636_03810, M636_15645.
- alpha-D-Glucose <=> beta-D-Glucose (R01602, EC 5.1.3.3). Catalysed by aldose 1-epimerase: M636_02935, galM (M636_09955).
- Apo-[acyl-carrier protein] <=> Acyl-carrier protein. CoA + Apo-[acyl-carrier protein] <=> Adenosine 3',5'-bisphosphate + Acyl-carrier protein (R01625, EC 2.7.8.7). Catalysed by holo-[acyl-carrier protein] synthase: acpS (M636_09075).
- (S)-3-Hydroxybutanoyl-CoA <=> Acetoacetyl-CoA. (S)-3-Hydroxybutanoyl-CoA + NAD+ <=> Acetoacetyl-CoA + NADH + H+ (R01975, EC 1.1.1.35). Catalysed by 3-hydroxyacyl-CoA dehydrogenase / enoyl-CoA hydratase / 3-hydroxybutyryl-CoA epimerase: fadJ (M636_10885); 3-hydroxyacyl-CoA dehydrogenase / enoyl-CoA hydratase / 3-hydroxybutyryl-CoA epimerase / enoyl-CoA isomerase: fadB (M636_21700).
- N-Acetylornithine <=> N-Acetyl-L-glutamate 5-semialdehyde. N-Acetylornithine + 2-Oxoglutarate <=> N-Acetyl-L-glutamate 5-semialdehyde + L-Glutamate (R02283, EC 2.6.1.11). Catalysed by acetylornithine/N-succinyldiaminopimelate aminotransferase: argD (M636_23490).
- (R,R)-Butane-2,3-diol <=> (R)-Acetoin. (R,R)-Butane-2,3-diol + NAD+ <=> (R)-Acetoin + NADH + H+ (R02946, EC 1.1.1.4). Catalysed by meso-butanediol dehydrogenase / (S,S)-butanediol dehydrogenase / diacetyl reductase: M636_01195.
- (S)-3-Hydroxybutanoyl-CoA <=> Crotonoyl-CoA. (S)-3-Hydroxybutanoyl-CoA <=> Crotonoyl-CoA + H2O (R03026, EC 4.2.1.17). Catalysed by 3-hydroxyacyl-CoA dehydrogenase / enoyl-CoA hydratase / 3-hydroxybutyryl-CoA epimerase: fadJ; 3-hydroxyacyl-CoA dehydrogenase / enoyl-CoA hydratase / 3-hydroxybutyryl-CoA epimerase / enoyl-CoA isomerase: fadB.
- Links (S)-2-Methylbutanoyl-CoA and CoA. (S)-2-Methylbutanoyl-CoA + Enzyme N6-(dihydrolipoyl)lysine <=> CoA + [Dihydrolipoyllysine-residue (2-methylpropanoyl)transferase] S-(2-methylbutanoyl)dihydrolipoyllysine (R03174, EC 2.3.1.168). Catalysed by 2-oxoisovalerate dehydrogenase E2 component (dihydrolipoyl transacylase): M636_02435.
- (S,S)-Butane-2,3-diol <=> (S)-Acetoin. (S,S)-Butane-2,3-diol + NAD+ <=> (S)-Acetoin + NADH + H+ (R03707, EC 1.1.1.76). Catalysed by meso-butanediol dehydrogenase / (S,S)-butanediol dehydrogenase / diacetyl reductase: M636_01195.
- 5-Phosphoribosylamine <=> 5'-Phosphoribosylglycinamide. ATP + 5-Phosphoribosylamine + Glycine <=> ADP + Orthophosphate + 5'-Phosphoribosylglycinamide (R04144, EC 6.3.4.13). Catalysed by phosphoribosylamine---glycine ligase: M636_22895.
- 5'-Phosphoribosylglycinamide <=> 5'-Phosphoribosyl-N-formylglycinamide. 10-Formyltetrahydrofolate + 5'-Phosphoribosylglycinamide <=> Tetrahydrofolate + 5'-Phosphoribosyl-N-formylglycinamide (R04325, EC 2.1.2.2). Catalysed by phosphoribosylglycinamide formyltransferase 1: purN (M636_10495).
- 5'-Phosphoribosyl-N-formylglycinamide <=> 2-(Formamido)-N1-(5'-phosphoribosyl)acetamidine. ATP + 5'-Phosphoribosyl-N-formylglycinamide + L-Glutamine + H2O <=> ADP + Orthophosphate + 2-(Formamido)-N1-(5'-phosphoribosyl)acetamidine + L-Glutamate (R04463, EC 6.3.5.3). Catalysed by phosphoribosylformylglycinamidine synthase: M636_18510.
- 2-(Formamido)-N1-(5'-phosphoribosyl)acetamidine <=> Aminoimidazole ribotide. ATP + 2-(Formamido)-N1-(5'-phosphoribosyl)acetamidine <=> ADP + Orthophosphate + Aminoimidazole ribotide (R04208, EC 6.3.3.1). Catalysed by phosphoribosylformylglycinamidine cyclo-ligase: M636_10500.
- Aminoimidazole ribotide <=> 5-Carboxyamino-1-(5-phospho-D-ribosyl)imidazole. ATP + Aminoimidazole ribotide + HCO3- <=> ADP + Orthophosphate + 5-Carboxyamino-1-(5-phospho-D-ribosyl)imidazole (R07404, EC 6.3.4.18). Catalysed by 5-(carboxyamino)imidazole ribonucleotide synthase: M636_22050.
- 5-Carboxyamino-1-(5-phospho-D-ribosyl)imidazole <=> 1-(5-Phospho-D-ribosyl)-5-amino-4-imidazolecarboxylate (R07405, EC 5.4.99.18). Catalysed by 5-(carboxyamino)imidazole ribonucleotide mutase: M636_22055.
- 1-(5-Phospho-D-ribosyl)-5-amino-4-imidazolecarboxylate <=> 1-(5'-Phosphoribosyl)-5-amino-4-(N-succinocarboxamide)-imidazole. ATP + 1-(5-Phospho-D-ribosyl)-5-amino-4-imidazolecarboxylate + L-Aspartate <=> ADP + Orthophosphate + 1-(5'-Phosphoribosyl)-5-amino-4-(N-succinocarboxamide)-imidazole (R04591, EC 6.3.2.6). Catalysed by phosphoribosylaminoimidazole-succinocarboxamide synthase: M636_15490.
- 1-(5'-Phosphoribosyl)-5-amino-4-(N-succinocarboxamide)-imidazole <=> 1-(5'-Phosphoribosyl)-5-amino-4-imidazolecarboxamide. 1-(5'-Phosphoribosyl)-5-amino-4-(N-succinocarboxamide)-imidazole <=> Fumarate + 1-(5'-Phosphoribosyl)-5-amino-4-imidazolecarboxamide (R04559, EC 4.3.2.2). Catalysed by adenylosuccinate lyase: M636_16145.
- 1-(5'-Phosphoribosyl)-5-amino-4-imidazolecarboxamide <=> 1-(5'-Phosphoribosyl)-5-formamido-4-imidazolecarboxamide. 10-Formyltetrahydrofolate + 1-(5'-Phosphoribosyl)-5-amino-4-imidazolecarboxamide <=> Tetrahydrofolate + 1-(5'-Phosphoribosyl)-5-formamido-4-imidazolecarboxamide (R04560, EC 2.1.2.3). Catalysed by phosphoribosylaminoimidazolecarboxamide formyltransferase / IMP cyclohydrolase: purH.
- 5'-Phosphoribosylglycinamide <=> 5'-Phosphoribosyl-N-formylglycinamide. Formate + ATP + 5'-Phosphoribosylglycinamide <=> ADP + Orthophosphate + 5'-Phosphoribosyl-N-formylglycinamide (R06974, EC 6.3.1.21). Catalysed by phosphoribosylglycinamide formyltransferase 2: M636_15320.
- (2S,3S)-3-Hydroxy-2-methylbutanoyl-CoA <=> 2-Methylacetoacetyl-CoA. (2S,3S)-3-Hydroxy-2-methylbutanoyl-CoA + NAD+ <=> 2-Methylacetoacetyl-CoA + NADH + H+ (R04203, EC 1.1.1.35). Catalysed by 3-hydroxyacyl-CoA dehydrogenase / enoyl-CoA hydratase / 3-hydroxybutyryl-CoA epimerase: fadJ; 3-hydroxyacyl-CoA dehydrogenase / enoyl-CoA hydratase / 3-hydroxybutyryl-CoA epimerase / enoyl-CoA isomerase: fadB.
- (2S,3S)-3-Hydroxy-2-methylbutanoyl-CoA <=> 2-Methylbut-2-enoyl-CoA. (2S,3S)-3-Hydroxy-2-methylbutanoyl-CoA <=> 2-Methylbut-2-enoyl-CoA + H2O (R04204, EC 4.2.1.17). Catalysed by 3-hydroxyacyl-CoA dehydrogenase / enoyl-CoA hydratase / 3-hydroxybutyryl-CoA epimerase: fadJ; 3-hydroxyacyl-CoA dehydrogenase / enoyl-CoA hydratase / 3-hydroxybutyryl-CoA epimerase / enoyl-CoA isomerase: fadB.
- 2-Octaprenyl-6-methoxy-1,4-benzoquinone <=> 2-Octaprenyl-3-methyl-6-methoxy-1,4-benzoquinone. 2-Octaprenyl-6-methoxy-1,4-benzoquinone + S-Adenosyl-L-methionine <=> 2-Octaprenyl-3-methyl-6-methoxy-1,4-benzoquinone + S-Adenosyl-L-homocysteine (R04990). Catalysed by demethylmenaquinone methyltransferase / 2-methoxy-6-polyprenyl-1,4-benzoquinol methylase: ubiE.
- 2-Octaprenyl-3-methyl-5-hydroxy-6-methoxy-1,4-benzoquinone <=> Ubiquinone-8. 2-Octaprenyl-3-methyl-5-hydroxy-6-methoxy-1,4-benzoquinone + S-Adenosyl-L-methionine <=> Ubiquinone-8 + S-Adenosyl-L-homocysteine (R05614, EC 2.1.1.64). Catalysed by 2-polyprenyl-6-hydroxyphenyl methylase / 3-demethylubiquinone-9 3-methyltransferase: M636_12165.
- meso-2,3-Butanediol <=> (R)-Acetoin. meso-2,3-Butanediol + NAD+ <=> (R)-Acetoin + NADH + H+ (R10505, EC 1.1.1.-). Catalysed by meso-butanediol dehydrogenase / (S,S)-butanediol dehydrogenase / diacetyl reductase: M636_01195.
- UDP-glucose <=> D-Glucose 1-phosphate. UTP + D-Glucose 1-phosphate <=> Diphosphate + UDP-glucose (R00289, EC 2.7.7.9). Catalysed by UTP--glucose-1-phosphate uridylyltransferase: M636_08250.
- Sucrose <=> D-Fructose. Sucrose + H2O <=> D-Fructose + D-Glucose (R00801, EC 3.2.1.20). Catalysed by alpha-glucosidase: M636_11445.
- (S)-3-Methyl-2-oxopentanoic acid + Enzyme N6-(lipoyl)lysine <=> [Dihydrolipoyllysine-residue (2-methylpropanoyl)transferase] S-(2-methylbutanoyl)dihydrolipoyllysine + CO2 (R04225, EC 1.2.4.4). Catalysed by 2-oxoisovalerate dehydrogenase E1 component subunit alpha: M636_02445; 2-oxoisovalerate dehydrogenase E1 component subunit beta: M636_02440.
- Enzyme N6-(dihydrolipoyl)lysine + NAD+ <=> Enzyme N6-(lipoyl)lysine + NADH + H+ (R07618, EC 1.8.1.4). Catalysed by dihydrolipoyl dehydrogenase: M636_09370.
- N-Citryl-ethanolamine + L-Alanine + ATP <=> Alanyl-O-citryl-aminoehanol + Orthophosphate + ADP (R13583, EC 6.3.2.-). Catalysed by O-citryl-ethanolamine-alanine ligase: M636_07100.
- Sinigrin-6-phosphate + H2O <=> Allyl isothiocyanate + Sulfate + D-Glucose 6-phosphate (R13792, EC 3.2.1.86). Catalysed by 6-phospho-beta-glucosidase: M636_00235.

Other genes on the map
- M636_22510: thiosulfate sulfurtransferase [K02439; EC 2.8.1.1]
- M636_11545: phosphate acyltransferase [K03621; EC 2.3.1.274]
- M636_13210: carbon-nitrogen hydrolase [K12251; EC 3.5.1.53]

Modules complete in this genome
- Valine/isoleucine biosynthesis, pyruvate => valine / 2-oxobutanoate => isoleucine (M00019)
- Cysteine biosynthesis, serine => cysteine (M00021)
- Shikimate pathway, phosphoenolpyruvate + erythrose-4P => chorismate (M00022)
- Tryptophan biosynthesis, chorismate => tryptophan (M00023)
- Phenylalanine biosynthesis, chorismate => phenylpyruvate => phenylalanine (M00024)
- Riboflavin biosynthesis, plants and bacteria, GTP => riboflavin/FMN/FAD (M00125)
- C10-C20 isoprenoid biosynthesis, bacteria (M00364)
- Histidine biosynthesis, PRPP => histidine (M00026)
- Glyoxylate cycle (M00012)
- Menaquinone biosynthesis, chorismate (+ polyprenyl-PP) => menaquinol (M00116)
- Ubiquinone biosynthesis, prokaryotes, chorismate (+ polyprenyl-PP) => ubiquinol (M00117)
- Threonine biosynthesis, aspartate => homoserine => threonine (M00018)
- Heme biosynthesis, plants and bacteria, glutamate => heme (M00121)
- C5 isoprenoid biosynthesis, non-mevalonate pathway (M00096)
- Leucine biosynthesis, 2-oxoisovalerate => 2-oxoisocaproate (M00432)
- Vibrioferrin biosynthesis, serine + citrate => vibrioferrin (M01059)

Related pathways
- Glycolysis / Gluconeogenesis; Citrate cycle (TCA cycle); Pentose phosphate pathway; Ascorbate and aldarate metabolism; Ubiquinone and other terpenoid-quinone biosynthesis; Arginine biosynthesis; Purine metabolism; Alanine, aspartate and glutamate metabolism; Glycine, serine and threonine metabolism; Monobactam biosynthesis; Cysteine and methionine metabolism; Valine, leucine and isoleucine degradation; Valine, leucine and isoleucine biosynthesis; Lysine biosynthesis; Carbapenem biosynthesis; Histidine metabolism; Tryptophan metabolism; Phenylalanine, tyrosine and tryptophan biosynthesis; Novobiocin biosynthesis; Phosphonate and phosphinate metabolism; Cyanoamino acid metabolism; Starch and sucrose metabolism; Streptomycin biosynthesis; Polyketide sugar unit biosynthesis; Acarbose and validamycin biosynthesis; Glycerophospholipid metabolism; alpha-Linolenic acid metabolism; Glyoxylate and dicarboxylate metabolism; Butanoate metabolism; Riboflavin metabolism; Pantothenate and CoA biosynthesis; Porphyrin metabolism; Terpenoid backbone biosynthesis; Biosynthesis of various plant secondary metabolites
